Cell wall biosynthesis in Blautia nov ERR1022338
Subsystem of AGORA2 Blautia nov ERR1022338, a genome-scale metabolic model of Blautia nov ERR1022338, version 2.01. It holds 48 reactions and 26 genes.

reaction | equation | compartment | EC | gene rule | PMID
CDPGLYCGPT: CDP-glycerol polyglycerophosphate glycerophosphotransferase | N-Acetyl-beta-D-mannosaminyl-1,4-N-acetyl-D- glucosaminyldiphosphoundecaprenol + 45 CDPglycerol <=> 45 CMP + 45 proton + Prenol-45n teichoic acid | cytosol | - | ERR1022338.contigs.RAST.CDS.2851 and unknown gene | -
ALAPGPL: D-alanine-polyphosphoribitol ligase | 45 D-alanine + 45 ATP + Prenol-45n teichoic acid => 45 AMP + 45 Water + 45 Diphosphate + Prenol-45n teichoic acid-alanine substituted | cytosol | - | - | -
TECAAE: Teichoic acid D-alanine substituted export | Peptidoglycan polymer (n-1 subunits) + Prenol-45n teichoic acid-alanine substituted <=> glycerol teichoic acid (n=45), linked, D-ala substituted + Undecaprenyl phosphate | cytosol | - | (ERR1022338.contigs.RAST.CDS.211 or ERR1022338.contigs.RAST.CDS.2830 or ERR1022338.contigs.RAST.CDS.819) and ERR1022338.contigs.RAST.CDS.2829 | -
ACGAMT: UDP-N-acetylglucosamine:undecaprenylphosphate N-acetylglucosamine -1-phosphate transferase | UDP-N-acetyl-alpha-D-glucosamine(2-) + Undecaprenyl phosphate => UMP + Undecaprenyl diphospho N-acetyl-glucosamine | cytosol | 2.7.8.33 | - | -
TECA4S: Minor teichoic acid synthesis (n=30) | Water + 30 UDP-N-acetyl-D-galactosamine(2-) + 30 UDPglucose <=> minor teichoic acid (acetylgalactosamine glucose phosphate, n=30) + 30 UDP + 30 UMP | cytosol | - | ERR1022338.contigs.RAST.CDS.2852 | -
PAPPT2: phospho-N-acetylmuramoyl-pentapeptide-transferase (gamma-glutamate) | UDP-N-acetylmuramoyl-L-alanyl-gamma-D-glutamyl-L-lysyl-D-alanyl-D-alanine + Undecaprenyl phosphate => Undecaprenyl-diphospho-N-acetylmuramoyl-L-alanyl-gamma-D-glutamyl-L-lysyl-D-alanyl-D-alanine + UMP | cytosol | 2.7.8.13 | ERR1022338.contigs.RAST.CDS.2556 | -
UAGPT2: UDP-N-acetylglucosamine-N-acetylmuramyl-(pentapeptide)pyrophosphoryl-undecaprenol N-acetylglucosamine transferase | Undecaprenyl-diphospho-N-acetylmuramoyl-L-alanyl-gamma-D-glutamyl-L-lysyl-D-alanyl-D-alanine + UDP-N-acetyl-alpha-D-glucosamine(2-) => proton + Undecaprenyl-diphospho-N-acetylmuramoyl-(N-acetylglucosamine)-L-alanyl-gamma-D-glutamyl-L-lysyl-D-alanyl-D-alanine + UDP | cytosol | 2.4.1.227 | ERR1022338.contigs.RAST.CDS.631 | -
GLNSP2: glutamine synthetase (uaaGgla) | ATP + Ammonium + Undecaprenyl-diphospho-N-acetylmuramoyl-(N-acetylglucosamine)-L-alanyl-gamma-D-glutamyl-L-lysyl-D-alanyl-D-alanine => ADP + proton + hydrogenphosphate + Undecaprenyl-diphospho-N-acetylmuramoyl-(N-acetylglucosamine)-L-alanyl-D-isoglutaminyl-L-lysyl-D-alanyl-D-alanine | cytosol | 6.3.1.2 | ERR1022338.contigs.RAST.CDS.2960 | -
PAPPT3: phospho-N-acetylmuramoyl-pentapeptide-transferase (meso-2,6-diaminopimelate) | Undecaprenyl phosphate + UDP-N-acetylmuramoyl-L-alanyl-D-glutamyl-meso-2,6-diaminopimeloyl-D-alanyl-D-alanine => Undecaprenyl-diphospho-N-acetylmuramoyl-L-alanyl-D-glutamyl-meso-2,6-diaminopimeloyl-D-alanyl-D-alanine + UMP | cytosol | 2.7.8.13 | ERR1022338.contigs.RAST.CDS.2556 | -
UAGPT3: UDP-N-acetylglucosamine-N-acetylmuramyl-(pentapeptide)pyrophosphoryl-undecaprenol N-acetylglucosamine transferase | UDP-N-acetyl-alpha-D-glucosamine(2-) + Undecaprenyl-diphospho-N-acetylmuramoyl-L-alanyl-D-glutamyl-meso-2,6-diaminopimeloyl-D-alanyl-D-alanine => proton + Undecaprenyl-diphospho-N-acetylmuramoyl-(N-acetylglucosamine)-L-ala-D-glu-meso-2,6-diaminopimeloyl-D-ala-D-ala + UDP | cytosol | 2.4.1.227 | ERR1022338.contigs.RAST.CDS.631 | -
GLNSP3: glutamine synthetase (uaagmda) | ATP + Ammonium + Undecaprenyl-diphospho-N-acetylmuramoyl-(N-acetylglucosamine)-L-ala-D-glu-meso-2,6-diaminopimeloyl-D-ala-D-ala => ADP + proton + hydrogenphosphate + Undecaprenyl-diphospho-N-acetylmuramoyl-(N-acetylglucosamine)-L-alanyl-D-glutaminyl-meso-2,6-diaminopimeloyl-D-alanyl-D-alanine | cytosol | 6.3.1.2 | ERR1022338.contigs.RAST.CDS.2960 | -
PEPGLY: Peptidoglycan subunit synthesis | Peptidoglycan polymer (n-1 subunits) + proton + Undecaprenyl-diphospho-N-acetylmuramoyl-(N-acetylglucosamine)-L-ala-D-glu-meso-2,6-diaminopimeloyl-D-ala-D-ala => Peptidoglycan polymer (n subunits) + Carbon dioxide + Undecaprenyl diphosphate | cytosol | - | ERR1022338.contigs.RAST.CDS.2374 | -
UDCPDP: undecaprenyl-diphosphatase | Water + Undecaprenyl diphosphate => proton + hydrogenphosphate + Undecaprenyl phosphate | cytosol | 3.6.1.27 | ERR1022338.contigs.RAST.CDS.2849 or ERR1022338.contigs.RAST.CDS.2104 | -
TECAGE: Teichoic acid glucose substituted export | Peptidoglycan polymer (n-1 subunits) + Prenol-45n teichoic acid-glucose substituted <=> glycerol teichoic acid (n=45), linked, glucose substituted + Undecaprenyl phosphate | cytosol | - | (ERR1022338.contigs.RAST.CDS.819 or ERR1022338.contigs.RAST.CDS.211 or ERR1022338.contigs.RAST.CDS.2830) and ERR1022338.contigs.RAST.CDS.2829 | -
TECAUE: Teichoic acid unsubstituted export | Peptidoglycan polymer (n-1 subunits) + Prenol-45n teichoic acid <=> glycerol teichoic acid (n=45), linked, unsubstituted + Undecaprenyl phosphate | cytosol | - | ERR1022338.contigs.RAST.CDS.2829 and (ERR1022338.contigs.RAST.CDS.2830 or ERR1022338.contigs.RAST.CDS.211 or ERR1022338.contigs.RAST.CDS.819) | -
PGPGT: Polyglycerol-phosphate alpha-glucosyltransferase | Prenol-45n teichoic acid + 45 UDPglucose <=> 45 proton + Prenol-45n teichoic acid-glucose substituted + 45 UDP | cytosol | - | ERR1022338.contigs.RAST.CDS.3760 | -
G1PACT: glucosamine-1-phosphate N-acetyltransferase | Acetyl-CoA + D-Glucosamine 1-phosphate => N-Acetyl-D-glucosamine 1-phosphate + Coenzyme A + proton | cytosol | 2.3.1.157 | ERR1022338.contigs.RAST.CDS.668 and unknown gene | -
GLNSP1: glutamine synthetase (uaaAgld) | ATP + Ammonium + Undecaprenyl-diphospho-N-acetylmuramoyl-(N-acetylglucosamine)-L-alanyl-D-glutamyl-L-lysyl-D-alanyl-D-alanine => ADP + proton + hydrogenphosphate + Undecaprenyl-diphospho-N-acetylmuramoyl-(N-acetylglucosamine)-L-alanyl-D-glutaminyl-L-lysyl-D-alanyl-D-alanine | cytosol | 6.3.1.2 | ERR1022338.contigs.RAST.CDS.2960 | -
HDG3PACT: Hexadecanoyl(palmitoyl)-glycerol-3-phosphate O-acyltransferase | Glycerol 3-phosphate + fa6coa,Iso-C16:0 CoA Isohexadecanoyl-CoA <=> 1-hexadecanoyl-sn-glycerol 3-phosphate + Coenzyme A | cytosol | - | ERR1022338.contigs.RAST.CDS.1331 and ERR1022338.contigs.RAST.CDS.1401 | -
PGAMT: phosphoglucosamine mutase | D-Glucosamine 1-phosphate <=> D-Glucosamine 6-phosphate | cytosol | 5.4.2.10 | ERR1022338.contigs.RAST.CDS.1759 or ERR1022338.contigs.RAST.CDS.3280 or ERR1022338.contigs.RAST.CDS.1042 | -
SGAT: Stearoyl-glycerol-3-phosphate O-acyltransferase | Glycerol 3-phosphate + Stearoyl-CoA (n-C18:0CoA) => 1-octadecanoyl-sn-glycerol 3-phosphate + Coenzyme A | cytosol | - | ERR1022338.contigs.RAST.CDS.1401 and ERR1022338.contigs.RAST.CDS.1331 | -
TDG3PACT: Tetradecanoyl-CoA(myristoyl)-glycerol-3-phosphate O-acyltransferase | Glycerol 3-phosphate + Tetradecanoyl-CoA (n-C14:0CoA) <=> 1-tetradecanoyl-sn-glycerol 3-phosphate + Coenzyme A | cytosol | - | ERR1022338.contigs.RAST.CDS.1401 and ERR1022338.contigs.RAST.CDS.1331 | -
TDPDRE: DTDP-4-Dehydrorhamnose 3, 5-Epimerase | dTDP-4-dehydro-6-deoxy-alpha-D-glucose(2-) => dTDP-4-dehydro-6-deoxy-L-mannose(2-) | cytosol | 5.1.3.13 | ERR1022338.contigs.RAST.CDS.2828 | -
TECA1S140: myristoyl-lipoteichoic acid synthesis (n=24), linked, unsubstituted | 24 CDPglycerol + Diglucosyl-1,2 dimyristoylglycerol <=> 24 CMP + 24 proton + Myristoyllipoteichoic acid (n=24), linked, unsubstituted | cytosol | 2.7.8.12 | ERR1022338.contigs.RAST.CDS.2851 | -
TECA2S140: Myristoyl-lipoteichoic acid synthesis n=24 linked glucose substituted | Myristoyllipoteichoic acid (n=24), linked, unsubstituted + 24 UDPglucose <=> 24 proton + Myristoyllipoteichoic acid (n=24), linked, glucose substituted + 24 UDP | cytosol | - | ERR1022338.contigs.RAST.CDS.3760 | -
TECA1S160: palmitoyl-lipoteichoic acid synthesis (n=24), linked, unsubstituted | 24 CDPglycerol + Diglucosyl-1,2 dipalmitoylglycerol <=> 24 CMP + 24 proton + Palmitoyllipoteichoic acid (n=24), linked, unsubstituted | cytosol | 2.7.8.12 | ERR1022338.contigs.RAST.CDS.2851 | -
TECA2S160: Palmitoyl-lipoteichoic acid synthesis n=24 linked glucose substituted | Palmitoyllipoteichoic acid (n=24), linked, unsubstituted + 24 UDPglucose <=> 24 proton + Palmitoyllipoteichoic acid (n=24), linked, glucose substituted + 24 UDP | cytosol | - | ERR1022338.contigs.RAST.CDS.3760 | -
TECA1S180: stearoyl-lipoteichoic acid synthesis (n=24), linked, unsubstituted | 24 CDPglycerol + Diglucosyl-1,2 distearoylglycerol <=> 24 CMP + 24 proton + Stearoyllipoteichoic acid (n=24), linked, unsubstituted | cytosol | 2.7.8.12 | ERR1022338.contigs.RAST.CDS.2851 | -
TECA2S180: Stearoyl-lipoteichoic acsd synthesis n=24 linked glucose substituted | Stearoyllipoteichoic acid (n=24), linked, unsubstituted + 24 UDPglucose <=> 24 proton + Stearoyllipoteichoic acid (n=24), linked, glucose substituted + 24 UDP | cytosol | - | ERR1022338.contigs.RAST.CDS.3760 | -
TECA1SAI15: anteisopentadecanoyl-lipoteichoic acid synthesis (n=24), linked, unsubstituted | 24 CDPglycerol + Diglucosyl-1,2 dianteisopentadecanoylglycerol <=> Anteisopentadecanoyllipoteichoic acid (n=24), linked, unsubstituted + 24 CMP + 24 proton | cytosol | 2.7.8.12 | ERR1022338.contigs.RAST.CDS.2851 | -
TECA2SAI15: Anteisopentadecanoyl-lipoteichoic acid synthesis n=24 linked glucose substituted | Anteisopentadecanoyllipoteichoic acid (n=24), linked, unsubstituted + 24 UDPglucose <=> Anteisopentadecanoyllipoteichoic acid (n=24), linked, glucose substituted + 24 proton + 24 UDP | cytosol | - | ERR1022338.contigs.RAST.CDS.3760 | -
TECA1SAI17: anteisoheptadecanoyl-lipoteichoic acid synthesis (n=24), linked, unsubstituted | 24 CDPglycerol + Diglucosyl-1,2 dianteisoheptadecanoylglycerol <=> Anteisoheptadecanoyllipoteichoic acid (n=24), linked, unsubstituted + 24 CMP + 24 proton | cytosol | 2.7.8.12 | ERR1022338.contigs.RAST.CDS.2851 | -
TECA2SAI17: Anteisoheptadecanoyl-lipoteichoic acid synthesis n=24 linked glucose substituted | Anteisoheptadecanoyllipoteichoic acid (n=24), linked, unsubstituted + 24 UDPglucose <=> Anteisoheptadecanoyllipoteichoic acid (n=24), linked, glucose substituted + 24 proton + 24 UDP | cytosol | - | ERR1022338.contigs.RAST.CDS.3760 | -
TECA1SI14: isotetradecanoyl-lipoteichoic acid synthesis (n=24), linked, unsubstituted | 24 CDPglycerol + Diglucosyl-1,2 diisotetradecanoylglycerol <=> 24 CMP + 24 proton + Isotetradecanoyllipoteichoic acid (n=24), linked, unsubstituted | cytosol | 2.7.8.12 | ERR1022338.contigs.RAST.CDS.2851 | -
TECA2SI14: Isotetradecanoyl-lipoteichoic acid synthesis n=24 linked glucose substituted | Isotetradecanoyllipoteichoic acid (n=24), linked, unsubstituted + 24 UDPglucose <=> 24 proton + Isotetradecanoyllipoteichoic acid (n=24), linked, glucose substituted + 24 UDP | cytosol | - | ERR1022338.contigs.RAST.CDS.3760 | -
TECA1SI15: isopentadecanoyl-lipoteichoic acid synthesis (n=24), linked, unsubstituted | 24 CDPglycerol + Diglucosyl-1,2 diisopentadecanoylglycerol <=> 24 CMP + 24 proton + Isopentadecanoyllipoteichoic acid (n=24), linked, unsubstituted | cytosol | 2.7.8.12 | ERR1022338.contigs.RAST.CDS.2851 | -
TECA2SI15: Isopentadecanoyl-lipoteichoic acid synthesis n=24 linked glucose substituted | Isopentadecanoyllipoteichoic acid (n=24), linked, unsubstituted + 24 UDPglucose <=> 24 proton + Isopentadecanoyllipoteichoic acid (n=24), linked, glucose substituted + 24 UDP | cytosol | - | ERR1022338.contigs.RAST.CDS.3760 | -
TECA1SI16: isohexadecanoyl-lipoteichoic acid synthesis (n=24), linked, unsubstituted | 24 CDPglycerol + Diglucosyl-1,2 diisohexadecanoylglycerol <=> 24 CMP + 24 proton + Isohexadecanoyllipoteichoic acid (n=24), linked, unsubstituted | cytosol | 2.7.8.12 | ERR1022338.contigs.RAST.CDS.2851 | -
TECA2SI16: Isohexadecanoyl-lipoteichoic acid synthesis n=24 linked glucose substituted | Isohexadecanoyllipoteichoic acid (n=24), linked, unsubstituted + 24 UDPglucose <=> 24 proton + Isohexadecanoyllipoteichoic acid (n=24), linked, glucose substituted + 24 UDP | cytosol | - | ERR1022338.contigs.RAST.CDS.3760 | -
TECA1SI17: isoheptadecanoyl-lipoteichoic acid synthesis (n=24), linked, unsubstituted | 24 CDPglycerol + Diglucosyl-1,2 diisoheptadecanoylglycerol <=> 24 CMP + 24 proton + Isoheptadecanoyllipoteichoic acid (n=24), linked, unsubstituted | cytosol | 2.7.8.12 | ERR1022338.contigs.RAST.CDS.2851 | -
TECA2SI17: Isoheptadecanoyl-lipoteichoic acid synthesis n=24 linked glucose substituted | Isoheptadecanoyllipoteichoic acid (n=24), linked, unsubstituted + 24 UDPglucose <=> 24 proton + Isoheptadecanoyllipoteichoic acid (n=24), linked, glucose substituted + 24 UDP | cytosol | - | ERR1022338.contigs.RAST.CDS.3760 | -
UAPGR: UDP-N-acetylenolpyruvoylglucosamine reductase | proton + Nicotinamide adenine dinucleotide phosphate - reduced + UDP-N-acetyl-3-O-(1-carboxyvinyl)-D-glucosamine => Nicotinamide adenine dinucleotide phosphate + UDP-N-acetylmuramate | cytosol | 1.1.1.158 | ERR1022338.contigs.RAST.CDS.3120 | -
UAMAS: UDP-N-acetylmuramoyl-L-alanine synthetase | L-alanine + ATP + UDP-N-acetylmuramate => ADP + proton + hydrogenphosphate + UDP-N-acetylmuramoyl-L-alanine | cytosol | 6.3.2.8 | ERR1022338.contigs.RAST.CDS.613 | -
UAMAGS: UDP-N-acetylmuramoyl-L-alanyl-D-glutamate synthetase | ATP + D-Glutamate + UDP-N-acetylmuramoyl-L-alanine => ADP + proton + hydrogenphosphate + UDP-N-acetylmuramoyl-L-alanyl-D-glutamate | cytosol | 6.3.2.9 | ERR1022338.contigs.RAST.CDS.2555 | -
UAAGDS: UDP-N-acetylmuramoyl-L-alanyl-D-glutamyl-meso-2,6-diaminopimelate synthetase | meso-2,6-Diaminoheptanedioate + ATP + UDP-N-acetylmuramoyl-L-alanyl-D-glutamate => ADP + proton + hydrogenphosphate + UDP-N-acetylmuramoyl-L-alanyl-D-gamma-glutamyl-meso-2,6-diaminopimelate | cytosol | 6.3.2.13 | ERR1022338.contigs.RAST.CDS.2578 | -
UGMDDS: UDP-N-acetylmuramoyl-L-alanyl-D-glutamyl-meso-2,6-diaminopimeloyl-D-alanyl-D-alanine synthetase | D-Alanyl-D-alanine + ATP + UDP-N-acetylmuramoyl-L-alanyl-D-gamma-glutamyl-meso-2,6-diaminopimelate => ADP + proton + hydrogenphosphate + UDP-N-acetylmuramoyl-L-alanyl-D-glutamyl-meso-2,6-diaminopimeloyl-D-alanyl-D-alanine | cytosol | 6.3.2.15 | - | -
UDCPDPS: Undecaprenyl diphosphate synthase | Farnesyl diphosphate + 8 Isopentenyl diphosphate => 8 Diphosphate + Undecaprenyl diphosphate | cytosol | 2.5.1.31 | ERR1022338.contigs.RAST.CDS.898 | -
URFGTT | 2-Octaprenyl-6-methoxy-1,4-benzoquinone + S-Adenosyl-L-methionine => 2-Octaprenyl-3-methyl-6-methoxy-1,4-benzoquinone + S-Adenosyl-L-homocysteine + proton | cytosol | 2.1.1.- | ERR1022338.contigs.RAST.CDS.3565 | -